# Cardiolipin Biosynthesis CL(18:1(9Z)/16:1(9Z)/18:4(6Z,9Z,12Z,15Z)/16:1(9Z)) (SMP0291747)

Organism: Mus musculus
Category: Metabolite Pathway / Metabolic

## Summary
Cardiolipin (CL) is an important component of the inner mitochondrial membrane where it constitutes about 20% of the total lipid composition. It is essential for the optimal function of numerous enzymes that are involved in mitochondrial energy metabolism (Wikipedia). Cardiolipin biosynthesis occurs mainly in the mitochondria, but there also exists an alternative synthesis route for CDP-diacylglycerol that takes place in the endoplasmic reticulum. This second route may supplement this pathway. All membrane-localized enzymes are coloured dark green in the image. First, dihydroxyacetone phosphate (or glycerone phosphate) from glycolysis is used by the cytosolic enzyme glycerol-3-phosphate dehydrogenase [NAD(+)] to synthesize sn-glycerol 3-phosphate. Second, the mitochondrial outer membrane enzyme glycerol-3-phosphate acyltransferase esterifies an acyl-group to the sn-1 position of sn-glycerol 3-phosphate to form 1-acyl-sn-glycerol 3-phosphate (lysophosphatidic acid or LPA). Third, the enzyme 1-acyl-sn-glycerol-3-phosphate acyltransferase converts LPA into phosphatidic acid (PA or 1,2-diacyl-sn-glycerol 3-phosphate) by esterifying an acyl-group to the sn-2 position of the glycerol backbone. PA is then transferred to the inner mitochondrial membrane to continue cardiolipin synthesis. Fourth, magnesium-dependent phosphatidate cytidylyltransferase catalyzes the conversion of PA into CDP-diacylglycerol. Fifth, CDP-diacylglycerol--glycerol-3-phosphate 3-phosphatidyltransferase synthesizes phosphatidylglycerophosphate (PGP). Sixth, phosphatidylglycerophosphatase and protein-tyrosine phosphatase dephosphorylates PGP to form phosphatidylglycerol (PG). Last, cardiolipin synthase catalyzes the synthesis of cardiolipin by transferring a phosphatidyl group from a second CDP-diacylglycerol to PG. It requires a divalent metal cation cofactor.

## Reactions among these elements
1. Dihydroxyacetone phosphate + NADH => Glycerol 3-phosphate + NAD; catalyst: Glycerol-3-phosphate dehydrogenase [NAD(+)], cytoplasmic (Gpd1)
2. Oleoyl-CoA + Glycerol 3-phosphate => Coenzyme A + LysoPA(18:1(9Z)/0:0); catalyst: Glycerol-3-phosphate acyltransferase (Gpam), glycerol-3-phosphate acyltransferase
3. LysoPA(18:1(9Z)/0:0) + Palmitoleyl-CoA => PA(18:1(9Z)/16:1(9Z)) + Coenzyme A; catalyst: 1-Acyl-sn-glycerol-3-phosphate acyltransferase epsilon (Agpat5)
4. Cytidine triphosphate + PA(18:1(9Z)/16:1(9Z)) => Pyrophosphate + CDP-DG(18:1(9Z)/16:1(9Z)); catalyst: Phosphatidate cytidylyltransferase 2 (Cds2)
5. CDP-DG(18:1(9Z)/16:1(9Z)) + Glycerol 3-phosphate => PGP(18:1(9Z)/16:1(9Z)) + Cytidine monophosphate; catalyst: CDP-diacylglycerol--glycerol-3-phosphate 3-phosphatidyltransferase, mitochondrial (Pgs1)

## Proteins
Glycerol-3-phosphate dehydrogenase [NAD(+)], cytoplasmic (Gpd1, P13707); Glycerol-3-phosphate dehydrogenase [NAD(+)], cytoplasmic (Gpd1, Q5DTS5); 1-Acyl-sn-glycerol-3-phosphate acyltransferase epsilon (Agpat5, Q9D1E8); 1-acyl-sn-glycerol-3-phosphate acyltransferase epsilon (Agpat5, Q8CGN6); Phosphatidate cytidylyltransferase 2 (Cds2, Q99L43); Phosphatidate cytidylyltransferase 2 (Cds2, Q6NSU1); CDP-diacylglycerol--glycerol-3-phosphate 3-phosphatidyltransferase, mitochondrial (Pgs1, Q8BHF7); CDP-diacylglycerol--glycerol-3-phosphate 3-phosphatidyltransferase, mitochondrial (Pgs1, Q8R4R7); Phosphatidylglycerophosphatase and protein-tyrosine phosphatase 1 (Ptpmt1, Q66GT5); Phosphatidylglycerophosphatase and protein-tyrosine phosphatase 1 (Ptpmt1, Q9D622); Glycerol-3-phosphate acyltransferase; Cardiolipin synthase

## Genes in the diagram
Gpam, Crls1

## Metabolites
CDP-DG(18:1(9Z)/16:1(9Z)); Coenzyme A; Cytidine monophosphate; Cytidine triphosphate; Dihydroxyacetone phosphate; Glycerol 3-phosphate; Hydrogen Ion; LysoPA(18:1(9Z)/0:0); NAD; NADH; Oleoyl-CoA; PA(18:1(9Z)/16:1(9Z)); Palmitoleyl-CoA; PG(16:0/16:0); PGP(18:1(9Z)/16:1(9Z)); Phosphate; Pyrophosphate; Water

## References
PMID 3027100, PMID 3755721, PMID 3015943, PMID 1721057, PMID 16682971, PMID 16141072